Arginine and proline metabolism in Bifidobacterium dentium
Subsystem of 1689.0 (lanl/friendlyNets), a genome-scale metabolic model of Bifidobacterium dentium. It holds 17 reactions and 11 genes.
The model file names no subsystems; reactions are grouped by the subsystem or pathway that their identifiers have in BiGG, VMH, KEGG or MetaCyc, so a group may be only a fragment of its pathway.

reaction | equation | compartment | EC | gene rule | PMID
N2-Acetyl-L-ornithine:2-oxoglutarate aminotransferase | 2-Oxoglutarate + N-Acetylornithine <-> 2-Acetamido-5-oxopentanoate + L-Glutamate | cytosol | 2.6.1.11 | QTL78906.1 | -
ATP:L-glutamate 5-phosphotransferase | L-Glutamate + ATP -> L-Glutamyl 5-phosphate + ADP | cytosol | 2.7.2.11 | QTL80037.1 | -
L-glutamate-5-semialdehyde:NADP+ 5-oxidoreductase (phosphorylating) | NADPH + H+ + L-Glutamyl 5-phosphate -> L-Glutamate5-semialdehyde + NADP + Phosphate | cytosol | 1.2.1.41 | QTL78884.1 | -
L-glutamate 5-semialdehyde dehydratase (spontaneous) | L-Glutamate5-semialdehyde -> H2O + H+ + 1-Pyrroline-5-carboxylate | cytosol | - | - | -
L-Proline:NADP+ 5-oxidoreductase | NADP + L-Proline <-> 1-Pyrroline-5-carboxylate + NADPH + 2 H+ | cytosol | 1.5.1.2 | QTL80410.1 | -
L-Proline:NAD+ 5-oxidoreductase | NAD + L-Proline <-> NADH + 2 H+ + 1-Pyrroline-5-carboxylate | cytosol | 1.5.1.2 | QTL80410.1 | -
Acetyl-CoA:L-glutamate N-acetyltransferase | Acetyl-CoA + L-Glutamate -> N-Acetyl-L-glutamate + CoA + H+ | cytosol | 2.3.1.1 | QTL78908.1 or QTL80731.1 | -
N2-Acetyl-L-ornithine:L-glutamate N-acetyltransferase | N-Acetylornithine + L-Glutamate <-> Ornithine + N-Acetyl-L-glutamate | cytosol | 2.3.1.35 | QTL78908.1 | -
N2-Acetyl-L-ornithine amidohydrolase | H2O + N-Acetylornithine <-> Acetate + Ornithine | cytosol | 3.5.1.14, 3.5.1.16 | QTL78916.1 | -
N-acetyl-L-citrulline amidohydrolase | N-Acetyl-L-citrulline + H2O <-> Acetate + Citrulline | cytosol | 3.5.1.16 | QTL78916.1 | -
Carbamoyl-phosphate:L-ornithine carbamoyltransferase | Ornithine + Carbamoylphosphate -> Phosphate + H+ + Citrulline | cytosol | 2.1.3.3 | QTL78905.1 | -
L-ornithine carboxy-lyase (putrescine-forming) | Ornithine + H+ -> CO2 + Putrescine | cytosol | 4.1.1.17 | - | -
carboxyspermidine:NADP+ oxidoreductase | NADPH + H+ + Putrescine + L-Aspartate4-semialdehyde -> H2O + NADP + (2S)-2-amino-5-[(3-aminopropyl)amino]pentanoate | cytosol | 1.5.1.-, 1.5.1.43 | - | -
carboxyspermidine carboxy-lyase (spermidine-forming) | (2S)-2-amino-5-[(3-aminopropyl)amino]pentanoate + H+ -> CO2 + Spermidine | cytosol | 4.1.1.-, 4.1.1.96 | - | -
ATP:N-acetyl-L-glutamate 5-phosphotransferase | ATP + N-Acetyl-L-glutamate <-> n-acetylglutamyl-phosphate + ADP | cytosol | 2.7.2.8 | QTL78907.1 | -
N-acetyl-L-glutamate-5-semialdehyde:NADP+ 5-oxidoreductase (phosphrylating) | NADPH + H+ + n-acetylglutamyl-phosphate -> NADP + Phosphate + 2-Acetamido-5-oxopentanoate | cytosol | 1.2.1.38 | QTL78909.1 | -
Urea-1-carboxylate amidohydrolase | Allophanate + H2O + 3 H+ -> 2 CO2 + 2 NH3 | cytosol | 3.5.1.54 | QTL79836.1 and QTL79836.1 | -

Genes: QTL80037.1, QTL78908.1, QTL80731.1, QTL78906.1, QTL78907.1, QTL80410.1, QTL78916.1, QTL78884.1, QTL78909.1, QTL79836.1, QTL78905.1